One subsystem of ST32111_grampos_2022gapclosed (jeremymchacon/comets_protocols), a genome-scale metabolic model of an organism or community that the file does not name: 6 reactions and 11 genes.
The model file names no subsystems; reactions are grouped by the subsystem or pathway that their identifiers have in BiGG, VMH, KEGG or MetaCyc, so a group may be only a fragment of its pathway.

1. BMNMSHS
   Mycothiol (reduced) + Bimane -> 2 H+ + Bimane conjugated mycothiol (mtb)  (cytosol)

2. Cys-1D-myo-inositol 2-deoxy-D-glucopyranoside synthase
   ATP + L-Cysteine + 1D-myo-inositol 2-deoxy-D-glucopyranoside -> AMP + 2 H+ + Diphosphate + Cys-1D-myo-inositol 2-deoxy-D-glucopyranoside  (cytosol)
   Genes: ST2785558365

3. CYTBD2
   2 H+ [cytosol] + Menaquinol 8 [cytosol] + 0.5 O2 [cytosol] -> H2O [cytosol] + Menaquinone 8 [cytosol] + 2 H+ [extracellular space]
   Genes: G_ST2785556454 and ST2785556455 and ST2785556456

4. Formyl coa hydrolase, EC 3.1.2.10
   Formyl-CoA + H2O -> CoA + Formate + H+  (cytosol)
   Genes: ST2785558877

5. Peroxidase (multiple substrates), EC 1.11.1.7
   Hydrogen peroxide + Methanol -> Formaldehyde + 2 H2O  (cytosol)
   Genes: ST2785553175

6. Aldehyde dehydrogenase  formaldehyde  NAD, EC 1.2.1.46
   Formaldehyde + H2O + NAD+ -> Formate + 2 H+ + NADH  (cytosol)
   Genes: G_ST2785553683 or ST2785555438 or ST2785555469 or ST2785555995 or ST2785559717

Genes: G_ST2785553683, ST2785555438, ST2785555469, ST2785555995, ST2785559717, ST2785558365, G_ST2785556454, ST2785556455, ST2785556456, ST2785558877, ST2785553175

Subsystem: Redox Metabolism